One subsystem of AGORA2 Escherichia coli 2726950, a genome-scale metabolic model of Escherichia coli 2726950, version 2.01: 23 reactions and 21 genes.

reaction | equation | compartment | EC | gene rule | PMID
S-Adenosyl-L-methionine:zymosterol C-methyltransferase | S-Adenosyl-L-methionine + zymosterol <=> S-Adenosyl-L-homocysteine + Fecosterol + H+ | cytosol | - | EC2726950_RS16975 or WP_000816232.1 | -
S-Adenosyl-L-methionine: Cycloartenol Methyltransferase | S-Adenosyl-L-methionine + Cycloartenol <=> 24-Methylenecycloartanol + S-Adenosyl-L-homocysteine + H+ | cytosol | - | EC2726950_RS16975 or WP_000816232.1 | -
S-Adenosyl-L-methionine:cytochrome-c-L-lysine N6-methyltransferase | Protein N6,N6-dimethyl-L-lysine + S-Adenosyl-L-methionine <=> Protein N6,N6,N6-trimethyl-L-lysine + S-Adenosyl-L-homocysteine | cytosol | - | EC2726950_RS13960 | -
S-Adenosyl-L-methionine:calmodulin-L-lysine N6-methyltransferase | S-Adenosyl-L-methionine + Calmodulin L-lysine <=> S-Adenosyl-L-homocysteine + Calmodulin N6-methyl-L-lysine + H+ | cytosol | - | EC2726950_RS13960 | -
S-adenosyl-L-methionine:16-methoxy-2,3-dihydro-3-hydroxytabersonine N-methyltransferase | 16-Methoxy-2,3-dihydro-3-hydroxytabersonine + S-Adenosyl-L-methionine <=> S-Adenosyl-L-homocysteine + Deacetoxyvindoline + H+ | cytosol | - | EC2726950_RS02130 or WP_000805497.1 | -
S-Adenosyl-L-methionine:5,7,4-trihydroxyflavone 4-O-methyltransferase | S-Adenosyl-L-methionine + Apigenin <=> Acacetin + S-Adenosyl-L-homocysteine + H+ | cytosol | - | WP_000098896.1 or EC2726950_RS10425 | -
hydroxycinnamoyl-CoA:anthocyanidin 3,5-diglucoside 5-O-glucoside-6-O-hydroxycinnamoyltransferase | Caffeoyl-CoA + Pelargonidin 3,5-di-beta-D-glucoside <=> CoA + H+ + Pelargonidin 3-glucoside 5-caffeoylglucoside | cytosol | - | EC2726950_RS22040 | -
hydroxycinnamoyl-CoA:anthocyanidin 3,5-diglucoside 5-O-glucoside-6-O-hydroxycinnamoyltransferase | Caffeoyl-CoA + Delphinidin 3,5-diglucoside <=> CoA + Delphinidin 3-glucoside 5-caffoyl-glucoside + H+ | cytosol | - | EC2726950_RS22040 | -
hydroxycinnamoyl-CoA:anthocyanidin 3,5-diglucoside 5-O-glucoside-6-O-hydroxycinnamoyltransferase | 4-coumaroyl-CoA(4-) + Pelargonidin 3,5-di-beta-D-glucoside <=> Pelargonidin 3-O-beta-D-glucoside 5-O-(6-coumaroyl-beta-D-glucoside) + CoA | cytosol | - | EC2726950_RS22040 | -
hydroxycinnamoyl-CoA:anthocyanidin 3,5-diglucoside 5-O-glucoside-6-O-hydroxycinnamoyltransferase | 4-coumaroyl-CoA(4-) + Delphinidin 3,5-diglucoside <=> Delphinidin 3-O-beta-D-glucoside 5-O-(6-coumaroyl-beta-D-glucoside) + CoA | cytosol | - | EC2726950_RS22040 | -
hydroxycinnamoyl-CoA:anthocyanidin 3,5-diglucoside 5-O-glucoside-6-O-hydroxycinnamoyltransferase | Caffeoyl-CoA + Cyanin <=> Cyanidin 3-glucoside 5-caffeoylglucoside + CoA + H+ | cytosol | - | EC2726950_RS22040 | -
hydroxycinnamoyl-CoA:anthocyanidin 3,5-diglucoside 5-O-glucoside-6-O-hydroxycinnamoyltransferase | 4-coumaroyl-CoA(4-) + Cyanin <=> Cyanidin 3-O-beta-D-glucoside 5-O-(6-coumaroyl-beta-D-glucoside) + CoA | cytosol | - | EC2726950_RS22040 | -
Kievitone-hydrate hydro-lyase | Kievitone hydrate <=> H2O + Kievitone | cytosol | - | EC2726950_RS08545 | -
4-Methylumbelliferyl-acetate acylhydrolase | 4-Methylumbelliferyl acetate + H2O <=> Acetate + H+ + Hymecromone | cytosol | - | EC2726950_RS04120 or WP_000801813.1 | -
Malonyl-CoA:anthranilate N-malonyltransferase | anthranilate + Malonyl-CoA <=> CoA + N-Malonylanthranilate | cytosol | - | EC2726950_RS02300 or WP_001186650.1 | -
(R)-mandelate:NAD+ 2-oxidoreductase | NAD+ + (R)-Mandelate <=> Benzoylformate + H+ + NADH | cytosol | - | WP_000799956.1 or EC2726950_RS20435 | -
quercetin:oxygen 2,3-oxidoreductase (decyclizing) | O2 + Quercetin <=> 2-Protocatechoylphloroglucinolcarboxylate + carbon monoxide | cytosol | - | WP_000639811.1 | -
(R)-(+)-Citronellal:NAD+ Oxidoreductase | H2O + NAD+ + (R)-(+)-Citronellal <=> Citronellate + 2 H+ + NADH | cytosol | - | EC2726950_RS20435 or WP_000799956.1 | -
(S)-(-)-Citronellal:NAD+ Oxidoreductase | H2O + NAD+ + (S)-3,7-Dimethyloct-6-enal <=> Citronellate + 2 H+ + NADH | cytosol | - | WP_000799956.1 or EC2726950_RS20435 | -
thiomorpholine-3-carboxylate:NADP+ 5,6-oxidoreductase | NADP+ + Thiomorpholine 3-carboxylate <=> 3,4-Dehydrothiomorpholine-3-carboxylate + H+ + NADPH | cytosol | - | WP_001737033.1 or WP_001028083.1 or EC2726950_RS06515 | -
thiomorpholine-3-carboxylate:NAD+ 5,6-oxidoreductase | NAD+ + Thiomorpholine 3-carboxylate <=> 3,4-Dehydrothiomorpholine-3-carboxylate + H+ + NADH | cytosol | - | WP_001737033.1 or WP_001028083.1 or EC2726950_RS06515 | -
violaxanthin-neoxanthin isomerase (epoxide-opening) | Violaxanthin <=> Neoxanthin | cytosol | - | EC2726950_RS05425 or EC2726950_RS25735 | -
violaxanthin-neoxanthin isomerase (epoxide-opening) | 9-cis-Neoxanthin <=> 9-cis-Violaxanthin | cytosol | - | EC2726950_RS25735 or EC2726950_RS05425 | -

Subsystem: Flavonoid, isoflavonoid, and polyphenol metabolism